streptorubin B biosynthesis in an organism or community that the file does not name
Subsystem of filtered-Reactions.tbl (DriesClose/Validation-PaRMMoSaHN), a genome-scale metabolic model of an organism or community that the file does not name. It holds 47 reactions and 6 genes.

- H+ + NADH + (2E)-Dodecenoyl-[acp] => NAD + Dodecanoyl-ACP in the cytosol. Dodecanoyl-[acyl-carrier protein]:malonyl-CoA C-acyltransferase(decarboxylating, oxoacyl- and enoyl-reducing) (EC 1.3.1.9), encoded by KDHFCO_02875 or KDHFCO_09475. KEGG R04724; MetaNetX MNXR109080.
- H+ + Dodecanoyl-ACP + Malonyl-acyl-carrierprotein- => CO2 + 3-oxotetradecanoyl-acp + ACP in the cytosol. dodecanoyl-[acyl-carrier-protein]:malonyl-[acyl-carrier-protein] C-acyltransferase (decarboxylating) (EC 2.3.1.180), encoded by KDHFCO_09245 or KDHFCO_09265 or KDHFCO_09475. KEGG R04726; MetaNetX MNXR109082.
- Acetyl-CoA + ACP <=> CoA + Acetyl-ACP in the cytosol. acetyl-CoA:[acyl-carrier-protein] S-acetyltransferase (EC 2.3.1.180), encoded by KDHFCO_09265 or KDHFCO_09475. KEGG R01624; MetaNetX MNXR95376.
- H+ + Malonyl-acyl-carrierprotein- + Acetyl-ACP => CO2 + Acetoacetyl-ACP + ACP in the cytosol. Acyl-[acyl-carrier-protein]:malonyl-[acyl-carrier-protein] C-acyltransferase (decarboxylating) (EC 2.3.1.180), encoded by KDHFCO_09245 or KDHFCO_09265 or KDHFCO_09475. KEGG R04355; MetaNetX MNXR100912.
- (R)-3-Hydroxybutanoyl-[acyl-carrier protein] => H2O + But-2-enoyl-[acyl-carrier protein] in the cytosol. (3R)-3-Hydroxybutanoyl-[acyl-carrier-protein] hydro-lyase (EC 4.2.1.59, 4.2.1.58, 4.2.1.60, 4.2.1.61), encoded by KDHFCO_02870 or KDHFCO_09235. KEGG R04428; MetaNetX MNXR94886.
- H+ + NADH + But-2-enoyl-[acyl-carrier protein] => NAD + Butyryl-ACP in the cytosol. Butyryl-[acyl-carrier protein]:malonyl-CoA C-acyltransferase(decarboxylating, oxoacyl- and enoyl-reducing) (EC 1.3.1.9), encoded by KDHFCO_02875 or KDHFCO_09475. KEGG R04429; MetaNetX MNXR108883.
- H+ + Butyryl-ACP + Malonyl-acyl-carrierprotein- => CO2 + 3-Oxohexanoyl-[acp] + ACP in the cytosol. butyryl-[acyl-carrier protein]:malonyl-[acyl-carrier-protein] C-acyltransferase (decarboxylating) (EC 2.3.1.180), encoded by KDHFCO_09245 or KDHFCO_09265 or KDHFCO_09475. KEGG R04952; MetaNetX MNXR109245.
- (R)-3-Hydroxyacyl-[acyl-carrier protein] <=> H2O + But-2-enoyl-[acyl-carrier protein] in the cytosol. 3-hydroxyacyl-[acyl-carrier-protein] dehydratase (n-C4:0) (EC 4.2.1.59, 4.2.1.58, 4.2.1.60, 4.2.1.61), encoded by KDHFCO_02870 or KDHFCO_09235.
- D-3-Hydroxyhexanoyl-[acp] <=> H2O + (2E)-Hexenoyl-[acp] in the cytosol. (3R)-3-Hydroxybutanoyl-[acyl-carrier-protein] hydro-lyase (EC 4.2.1.59, 4.2.1.58, 4.2.1.60, 4.2.1.61), encoded by KDHFCO_02870 or KDHFCO_09235 or KDHFCO_09475. KEGG R04954; MetaNetX MNXR94887.
- H+ + NADH + (2E)-Hexenoyl-[acp] => NAD + Hexanoyl-ACP in the cytosol. Hexanoyl-[acyl-carrier protein]:malonyl-CoA C-acyltransferase(decarboxylating, oxoacyl- and enoyl-reducing) (EC 1.3.1.9), encoded by KDHFCO_02875 or KDHFCO_09475. KEGG R04955; MetaNetX MNXR109246.
- H+ + Hexanoyl-ACP + Malonyl-acyl-carrierprotein- => CO2 + 3-oxooctanoyl-acp + ACP in the cytosol. hexanoyl-[acyl-carrier protein]:malonyl-[acyl-carrier-protein] C-acyltransferase (decarboxylating) (EC 2.3.1.180), encoded by KDHFCO_09245 or KDHFCO_09265 or KDHFCO_09475. KEGG R04957; MetaNetX MNXR109248.
- R-3-hydroxypalmitoyl-acyl-carrierprotein- <=> H2O + (2E)-Hexadecenoyl-[acp] in the cytosol. (3R)-3-Hydroxypalmitoyl-[acyl-carrier-protein] hydro-lyase (EC 4.2.1.59, 4.2.1.58, 4.2.1.60, 4.2.1.61), encoded by KDHFCO_02870 or KDHFCO_09235 or KDHFCO_09475. KEGG R04544; MetaNetX MNXR94881.
- H+ + NADH + (2E)-Hexadecenoyl-[acp] => NAD + hexadecanoyl-acp in the cytosol. Hexadecanoyl-[acyl-carrier protein]:malonyl-CoA C-acyltransferase(decarboxylating, oxoacyl- and enoyl-reducing) (EC 1.3.1.9), encoded by KDHFCO_02875 or KDHFCO_09475. KEGG R04969; MetaNetX MNXR109258.
- H+ + NADH + (2E)-Hexadecenoyl-[acp] => NAD + Palmitoyl-ACP in the cytosol. trans hexadecenoyl-[acp] reductase (EC 1.3.1.9), encoded by KDHFCO_02875.
- H+ + Malonyl-acyl-carrierprotein- + Palmitoyl-ACP => CO2 + ACP + 3-Oxooctadecanoyl-[acyl-carrier protein] in the cytosol. 3-oxoacyl-[acyl-carrier-protein] synthase (n-C18:0) (EC 2.3.1.179, 2.3.1.41), encoded by KDHFCO_09245.
- (R)-3-Hydroxydecanoyl-[acyl-carrier protein] <=> H2O + (2E)-Decenoyl-[acp] in the cytosol. (3R)-3-Hydroxybutanoyl-[acyl-carrier-protein] hydro-lyase (EC 4.2.1.59, 4.2.1.58, 4.2.1.60, 4.2.1.61), encoded by KDHFCO_02870 or KDHFCO_09235 or KDHFCO_09475. KEGG R04535; MetaNetX MNXR94876.
- H+ + NADH + (2E)-Decenoyl-[acp] => NAD + Decanoyl-ACP in the cytosol. Decanoyl-[acyl-carrier protein]:malonyl-CoA C-acyltransferase(decarboxylating, oxoacyl- and enoyl-reducing) (EC 1.3.1.9), encoded by KDHFCO_02875 or KDHFCO_09475. KEGG R04961; MetaNetX MNXR109252.
- H+ + Decanoyl-ACP + Malonyl-acyl-carrierprotein- => CO2 + 3-oxododecanoyl-acp + ACP in the cytosol. Decanoyl-[acyl-carrier protein]:malonyl-[acyl-carrier-protein] C-acyltransferase (decarboxylating) (EC 2.3.1.180), encoded by KDHFCO_09245 or KDHFCO_09265 or KDHFCO_09475. KEGG R04963; MetaNetX MNXR109254.
- (R)-3-Hydroxyoctanoyl-[acyl-carrier protein] => H2O + (2E)-Octenoyl-[acp] in the cytosol. (3R)-3-Hydroxybutanoyl-[acyl-carrier-protein] hydro-lyase (EC 4.2.1.59, 4.2.1.58, 4.2.1.60, 4.2.1.61), encoded by KDHFCO_02870 or KDHFCO_09235 or KDHFCO_09475. KEGG R04537; MetaNetX MNXR94888.
- H+ + NADH + (2E)-Octenoyl-[acp] => NAD + Octanoyl-ACP in the cytosol. Octanoyl-[acyl-carrier protein]:malonyl-CoA C-acyltransferase(decarboxylating, oxoacyl- and enoyl-reducing) (EC 1.3.1.9), encoded by KDHFCO_02875 or KDHFCO_09475. KEGG R04958; MetaNetX MNXR109249.
- H+ + Octanoyl-ACP + Malonyl-acyl-carrierprotein- => CO2 + 3-oxodecanoyl-acp + ACP in the cytosol. Octanoyl-[acyl-carrier protein]:malonyl-[acyl-carrier-protein] C-acyltransferase (decarboxylating) (EC 2.3.1.180), encoded by KDHFCO_09245 or KDHFCO_09265 or KDHFCO_09475. KEGG R04960; MetaNetX MNXR109251.
- HMA <=> H2O + (2E)-Tetradecenoyl-[acp] in the cytosol. (3R)-3-Hydroxypalmitoyl-[acyl-carrier-protein] hydro-lyase (EC 4.2.1.59, 4.2.1.58, 4.2.1.60, 4.2.1.61), encoded by KDHFCO_02870 or KDHFCO_09235 or KDHFCO_09475. KEGG R04568; MetaNetX MNXR94879.
- H+ + NADH + (2E)-Tetradecenoyl-[acp] => NAD + Myristoyl-ACP in the cytosol. Tetradecanoyl-[acyl-carrier protein]:malonyl-CoA C-acyltransferase(decarboxylating, oxoacyl- and enoyl-reducing) (EC 1.3.1.9), encoded by KDHFCO_02875 or KDHFCO_09475. KEGG R04966; MetaNetX MNXR109255.
- H+ + Myristoyl-ACP + Malonyl-acyl-carrierprotein- => CO2 + 3-oxohexadecanoyl-acp + ACP in the cytosol. Tetradecanoyl-[acyl-carrier protein]:malonyl-[acyl-carrier-protein] C-acyltransferase (decarboxylating) (EC 2.3.1.180), encoded by KDHFCO_09245 or KDHFCO_09265 or KDHFCO_09475. KEGG R04968; MetaNetX MNXR109257.
- H+ + NADH + trans-2,3-Dehydroacyl-[acyl-carrier protein] => NAD + Acyl-[acyl-carrier protein] in the cytosol. acyl-[acyl-carrier-protein]:NAD+ oxidoreductase (EC 1.3.1.9), encoded by KDHFCO_02875. KEGG R01403; MetaNetX MNXR106970.
- R-3-hydroxypalmitoyl-acyl-carrierprotein- <=> H2O + 2-Hexadecenoyl-[acyl-carrier protein] in the cytosol. (3R)-3-Hydroxypalmitoyl-[acyl-carrier protein] hydro-lyase (EC 4.2.1.59, 4.2.1.58, 4.2.1.60, 4.2.1.61), encoded by KDHFCO_02870 or KDHFCO_09235.
- H+ + NADH + (2E)-Octadecenoyl-[acp] => NAD + Stearoyl-[acyl-carrier protein] in the cytosol. rxn07579 (EC 1.3.1.9), encoded by KDHFCO_02875. KEGG R07765; MetaNetX MNXR111353.
- (R)-3-hydroxy-cis-dodec-5-enoyl-[acyl-carrier protein] => H2O + trans-3-cis-5-dodecenoyl-[acyl-carrier protein] in the cytosol. 3-hydroxyacyl-[acyl-carrier-protein] dehydratase (n-C12:1) (EC 4.2.1.59, 4.2.1.58, 4.2.1.60, 4.2.1.61), encoded by KDHFCO_02870 or KDHFCO_09235.
- H+ + NADH + trans-3-cis-5-dodecenoyl-[acyl-carrier protein] <=> NAD + cis-dodec-5-enoyl-[acyl-carrier protein] in the cytosol. enoyl-[acyl-carrier-protein] reductase (NADH) (n-C12:1) (EC 1.3.1.9), encoded by KDHFCO_02875.
- H+ + Malonyl-acyl-carrierprotein- + cis-dodec-5-enoyl-[acyl-carrier protein] => CO2 + ACP + 3-oxo-cis-myristol-7-eoyl-[acyl-carrier protein] in the cytosol. 3-oxoacyl-[acyl-carrier-protein] synthase (n-C14:1) (EC 2.3.1.179, 2.3.1.41), encoded by KDHFCO_09245.
- (R)-3-hydroxy-cis-myristol-7-eoyl-[acyl-carrier protein] => H2O + trans-3-cis-7-myristoleoyl-[acyl-carrier protein] in the cytosol. 3-hydroxyacyl-[acyl-carrier-protein] dehydratase (n-C14:1) (EC 4.2.1.59, 4.2.1.58, 4.2.1.60, 4.2.1.61), encoded by KDHFCO_02870 or KDHFCO_09235.
- H+ + NADH + trans-3-cis-7-myristoleoyl-[acyl-carrier protein] <=> NAD + Tetradecenoyl-ACP in the cytosol. enoyl-[acyl-carrier-protein] reductase (NADH) (n-C14:1) (EC 1.3.1.9), encoded by KDHFCO_02875.
- H+ + Malonyl-acyl-carrierprotein- + Tetradecenoyl-ACP => CO2 + ACP + 3-oxo-cis-palm-9-eoyl-[acyl-carrier protein] in the cytosol. 3-oxoacyl-[acyl-carrier-protein] synthase (n-C16:1) (EC 2.3.1.179, 2.3.1.41), encoded by KDHFCO_09245.
- (R)-3-hydroxy-cis-palm-9-eoyl-[acyl-carrier protein] => H2O + trans-3-cis-9-palmitoleoyl-[acyl-carrier protein] in the cytosol. 3-hydroxyacyl-[acyl-carrier-protein] dehydratase (n-C16:1) (EC 4.2.1.59, 4.2.1.58, 4.2.1.60, 4.2.1.61), encoded by KDHFCO_02870 or KDHFCO_09235.
- H+ + NADH + trans-3-cis-9-palmitoleoyl-[acyl-carrier protein] <=> NAD + Hexadecenoyl-ACP in the cytosol. enoyl-[acyl-carrier-protein] reductase (NADH) (n-C16:1) (EC 1.3.1.9), encoded by KDHFCO_02875.
- H+ + Malonyl-acyl-carrierprotein- + Hexadecenoyl-ACP => CO2 + ACP + 3-oxo-cis-vacc-11-enoyl-[acyl-carrier protein] in the cytosol. 3-oxoacyl-[acyl-carrier-protein] synthase (n-C18:1) (EC 2.3.1.179, 2.3.1.41), encoded by KDHFCO_09245.
- R-3-Hydroxyoctadecanoyl-acyl-carrierprotein- => H2O + trans-octadec-2-enoyl-[acyl-carrier protein] in the cytosol. 3-hydroxyacyl-[acyl-carrier-protein] dehydratase (n-C18:0) (EC 4.2.1.59, 4.2.1.58, 4.2.1.60, 4.2.1.61), encoded by KDHFCO_02870 or KDHFCO_09235. KEGG R07764; MetaNetX MNXR94883.
- (R)-3-hydroxy-cis-vacc-11-enoyl-[acyl-carrier protein] => H2O + trans-3-cis-11-vacceoyl-[acyl-carrier protein] in the cytosol. 3-hydroxyacyl-[acyl-carrier-protein] dehydratase (n-C18:1) (EC 4.2.1.59, 4.2.1.58, 4.2.1.60, 4.2.1.61), encoded by KDHFCO_02870 or KDHFCO_09235.
- H+ + NADH + trans-3-cis-11-vacceoyl-[acyl-carrier protein] <=> NAD + Octadecenoyl-ACP in the cytosol. enoyl-[acyl-carrier-protein] reductase (NADH) (n-C18:1) (EC 1.3.1.9), encoded by KDHFCO_02875.
- H+ + Malonyl-acyl-carrierprotein- + cis-dec-3-enoyl-[acyl-carrier protein] => CO2 + ACP + 3-oxo-cis-dodec-5-enoyl-[acyl-carrier protein] in the cytosol. 3-oxoacyl-[acyl-carrier-protein] synthase (n-C12:1) (EC 2.3.1.179, 2.3.1.41), encoded by KDHFCO_09245.
- H+ + Acetyl-CoA + Malonyl-acyl-carrierprotein- => CO2 + CoA + Acetoacetyl-ACP in the cytosol. beta-ketoacyl-ACP synthase (2) (EC 2.3.1.180), encoded by KDHFCO_09265. KEGG R10707; MetaNetX MNXR100913.
- 12 H+ + 8 NADPH + 4 Malonyl-acyl-carrierprotein- + Iso-C6:0 ACP => 4 H2O + 4 CO2 + 8 NADP + 4 ACP + Iso-C14:0 ACP in the cytosol. b-ketoacyl synthetase (Iso-C14:0) (EC 2.3.1.179, 2.3.1.41), encoded by KDHFCO_09245.
- 12 H+ + 8 NADPH + 4 Malonyl-acyl-carrierprotein- + Iso-C7:0 ACP => 4 H2O + 4 CO2 + 8 NADP + 4 ACP + iso-C15:0 ACP in the cytosol. b-ketoacyl synthetase (Iso-C15:0) (EC 2.3.1.179, 2.3.1.41), encoded by KDHFCO_09245.
- 15 H+ + 10 NADPH + 5 Malonyl-acyl-carrierprotein- + Fatty Acid (n-C5:0 ACP) => 5 H2O + 5 CO2 + 10 NADP + 5 ACP + pentadecanoyl-ACP (n-C15:0ACP) in the cytosol. b-ketoacyl synthetase (C15:0) (EC 2.3.1.179, 2.3.1.41), encoded by KDHFCO_09245.
- 15 H+ + 10 NADPH + 5 Malonyl-acyl-carrierprotein- + Iso-C6:0 ACP => 5 H2O + 5 CO2 + 10 NADP + 5 ACP + Iso-C16:0 ACP in the cytosol. b-ketoacyl synthetase (Iso-C16:0) (EC 2.3.1.179, 2.3.1.41), encoded by KDHFCO_09245.
- 18 H+ + 12 NADPH + 6 Malonyl-acyl-carrierprotein- + Fatty Acid (n-C5:0 ACP) => 6 H2O + 6 CO2 + 12 NADP + 6 ACP + heptadecanoyl-ACP (n-C17:0ACP) in the cytosol. b-ketoacyl synthetase (C17:0) (EC 2.3.1.179, 2.3.1.41), encoded by KDHFCO_09245.
- H+ + Malonyl-acyl-carrierprotein- => CO2 + Acetyl-ACP in the cytosol. MALONYL-ACPDECARBOX-RXN (EC 2.3.1.179, 2.3.1.41), encoded by KDHFCO_09245.